Path2Models BMID000000142012: Glucosinolate biosynthesis
Organism: Paenibacillus sp. (strain JDR-2)
4 reactions and 3 genes.
The model assigns no subsystems; reactions are grouped by the KEGG pathway of their KEGG reaction, so a group may be only a fragment of its pathway. Arrows are two-way because the pipeline did not curate directions.

1. L-methionine:2-oxo-acid aminotransferase, EC 2.6.1.-, 2.6.1.88
   4-methylthio-2-oxobutanoate + an L-amino acid <-> a 2-oxocarboxylate + L-methionine zwitterion  (intracellular)
   Genes: MetaCyc_GH5H_2593_MONOMER

2. L-Valine:2-oxoglutarate aminotransferase, EC 2.6.1.42, 2.6.1.6
   3-methyl-2-oxobutanoate + L-glutamate <-> L-valine zwitterion + 2-oxoglutarate  (intracellular)
   Genes: Pjdr2_2507 or Pjdr2_5970 or MetaCyc_GH5H_2593_MONOMER

3. L-Isoleucine:2-oxoglutarate aminotransferase, EC 2.6.1.42, 2.6.1.67
   2-oxoglutarate + L-isoleucine zwitterion <-> (S)-3-methyl-2-oxovalerate + L-glutamate  (intracellular)
   Genes: Pjdr2_2507 or Pjdr2_5970 or MetaCyc_GH5H_2593_MONOMER

4. L-Leucine:2-oxoglutarate aminotransferase, EC 2.6.1.42, 2.6.1.6, 2.6.1.67
   4-methyl-2-oxopentanoate + L-glutamate <-> L-leucine zwitterion + 2-oxoglutarate  (intracellular)
   Genes: Pjdr2_2507 or Pjdr2_5970 or MetaCyc_GH5H_2593_MONOMER

Genes: Pjdr2_2507, Pjdr2_5970, MetaCyc_GH5H_2593_MONOMER